AGORA2 Staphylococcus aureus subsp aureus TW20: Glutamate metabolism
Organism: Staphylococcus aureus subsp aureus TW20
7 reactions and 8 genes.

1. 1-pyrroline-5-carboxylate dehydrogenase, EC 1.5.1.12
   1-Pyrroline-5-carboxylate + 2 H2O + NAD+ => L-glutamate + H+ + NADH  (cytosol)
   Genes: SATW20_RS14720
   MetaNetX MNXR69619

2. Glutamine Synthetase, EC 6.3.1.2
   ATP + L-glutamate + Ammonium => ADP + L-glutamine + H+ + phosphate  (cytosol)
   Genes: 663951.4.1386_18.peg
   Rhea 16172; KEGG R00253; MetaNetX MNXR100024

3. L-Glutamate:NADP+ oxidoreductase (transaminating), EC 1.4.1.13
   2 L-glutamate + NADP+ <=> 2-Oxoglutarate + L-glutamine + H+ + NADPH  (cytosol)
   Genes: SATW20_RS02805 and SATW20_RS02810
   MetaNetX MNXR31609

4. D-alanine transaminase, EC 2.6.1.21
   2-Oxoglutarate + D-alanine <=> D-Glutamate + Pyruvate  (cytosol)
   Genes: SATW20_RS09405
   MetaNetX MNXR629

5. glutamate racemase, EC 5.1.1.3
   D-Glutamate <=> L-glutamate  (cytosol)
   Genes: 663951.4.1218.peg
   MetaNetX MNXR31606

6. glutamate synthase (NADH2), EC 1.4.1.13
   2-Oxoglutarate + L-glutamine + H+ + NADH => 2 L-glutamate + NAD+  (cytosol)
   Genes: 663951.4.568_1.peg or 663951.4.569_2.peg
   MetaNetX MNXR31608

7. 1-pyrroline-5-carboxylate dehydrogenase, EC 1.5.1.12
   L-Glutamate 5-semialdehyde + H2O + NAD+ => L-glutamate + 2 H+ + NADH  (cytosol)
   Genes: SATW20_RS14720
   MetaNetX MNXR32297

Genes: SATW20_RS09405, 663951.4.1386_18.peg, SATW20_RS02805, SATW20_RS02810, 663951.4.1218.peg, 663951.4.568_1.peg, 663951.4.569_2.peg, SATW20_RS14720